ML_bin_5_pep (JianfengLiu1/Biohydrogen_GEMs_iMeta): Starch and sucrose metabolism
Organism: an organism or community that the file does not name
3 reactions and 2 genes.
The model file names no subsystems; reactions are grouped by the subsystem or pathway that their identifiers have in BiGG, VMH, KEGG or MetaCyc, so a group may be only a fragment of its pathway.

reaction | equation | compartment | EC | gene rule | PMID
Beta-glucosidase | Cellobiose + H2O <=> 2 D-Glucose | cytosol | 3.2.1.21, 3.2.1.74 | ML_bin_5_GM001764 | -
Maltose 6  phosphate glucosidase | H2O + Maltose 6'-phosphate <=> D-Glucose 6-phosphate + D-Glucose | cytosol | 3.2.1.122 | - | -
MNXR86162 | Maltose + Phosphate => H2O + Maltose 6'-phosphate | cytosol | - | ML_bin_5_GM000528 | -

Genes: ML_bin_5_GM001764, ML_bin_5_GM000528